. (ModelSEED/MicrobiomeNotebooks): genome-scale metabolic model of Roseburia inulinivorans DSM 16841
File Roseburia-inulinivorans-DSM-16841-MAF-2 in the GitHub repository ModelSEED/MicrobiomeNotebooks.

The model has 1195 reactions, 1142 metabolites and 768 genes. Metabolites by compartment: cytosol 1035, extracellular 107.
The model file names no subsystems; reactions are grouped by the subsystem or pathway that their identifiers have in BiGG, VMH, KEGG or MetaCyc, so a group may be only a fragment of its pathway.

Subsystems (reactions, genes):
- Reactions with no subsystem: 285, 221
- Transport: 117, 139
- Exchange and demand reactions: 110, 0
- Purine metabolism: 57, 45
- Pyrimidine metabolism: 51, 40
- Fatty acid biosynthesis: 33, 14
- Porphyrin and chlorophyll metabolism: 27, 17
- Galactose metabolism: 24, 26
- Arginine and proline metabolism: 23, 21
- Cysteine and methionine metabolism: 19, 18
- Glycine, serine and threonine metabolism: 19, 19
- Phenylalanine, tyrosine and tryptophan biosynthesis: 19, 15
- Nicotinate and nicotinamide metabolism: 17, 15
- Lysine biosynthesis: 17, 11
- Glycolysis / Gluconeogenesis: 15, 25
- Methane metabolism: 15, 7
- Alanine, aspartate and glutamate metabolism: 15, 22
- Folate biosynthesis: 13, 6
- Pentose and glucuronate interconversions: 13, 11
- Terpenoid backbone biosynthesis: 13, 8
- Amino sugar and nucleotide sugar metabolism: 13, 18
- Valine, leucine and isoleucine biosynthesis: 13, 13
- Pantothenate and CoA biosynthesis: 12, 5
- Fatty acid elongation: 12, 2
- Pentose phosphate pathway: 12, 11
- Histidine metabolism: 11, 15
- Fatty Acid Degradation: 11, 4
- Starch and sucrose metabolism: 10, 23
- One carbon pool by folate: 10, 8
- Glycerophospholipid metabolism: 9, 2
- Pyruvate metabolism: 9, 11
- Peptidoglycan biosynthesis: 7, 7
- Streptomycin biosynthesis: 7, 8
- Citrate cycle (TCA cycle): 7, 8
- Thiamine metabolism: 7, 5
- Valine, leucine and isoleucine degradation: 7, 4
- biotin biosynthesis I: 7, 7
- Glyoxylate and dicarboxylate metabolism: 6, 11
- Propanoate metabolism: 6, 10
- Riboflavin metabolism: 6, 1
- methanofuran biosynthesis: 6, 0
- Fructose and mannose metabolism: 5, 6
- Glycerolipid metabolism: 4, 4
- Nitrogen metabolism: 4, 2
- molybdenum cofactor biosynthesis: 4, 4
- archaetidylserine and archaetidylethanolamine biosynthesis: 4, 0
- Lysine degradation: 3, 2
- Taurine and hypotaurine metabolism: 3, 2
- Phenylalanine metabolism: 3, 8
- Lipopolysaccharide biosynthesis: 3, 4
- Phosphonate and phosphinate metabolism: 3, 3
- Glutathione metabolism: 3, 4
- D-Glutamine and D-glutamate metabolism: 3, 3
- Vitamin B6 metabolism: 3, 3
- beta-Alanine metabolism: 3, 1
- Inositol phosphate metabolism: 2, 1
- Carbon fixation in photosynthetic organisms: 2, 4
- Biotin metabolism: 2, 1
- Ubiquinone and other terpenoid-quinone biosynthesis: 2, 6
- D-Alanine metabolism: 2, 2
- bis(guanylyl molybdenum cofactor) biosynthesis: 2, 1
- coenzyme M biosynthesis I: 2, 0
- archaetidylinositol biosynthesis: 2, 0
- methylglyoxal degradation VI: 1, 1
- Biosynthesis of siderophore group nonribosomal peptides: 1, 1
- Benzoate degradation: 1, 1
- S-adenosyl-L-methionine cycle I: 1, 1
- (aminomethyl)phosphonate degradation: 1, 1
- D-arabinose degradation II: 1, 1
- Ascorbate and aldarate metabolism: 1, 1
- poly(ribitol phosphate) wall teichoic acid biosynthesis I (B. subtilis): 1, 1
- Steroid hormone biosynthesis: 1, 3
- L-lysine biosynthesis I: 1, 2
- superpathway of phospholipid biosynthesis I (bacteria): 1, 1
- superpathway of chorismate metabolism: 1, 1
- choline-O-sulfate degradation: 1, 1
- Butirosin and neomycin biosynthesis: 1, 1
- rubber biosynthesis: 1, 1
- glycerol degradation V: 1, 4
- aerobic respiration I (cytochrome c): 1, 1
- ophiobolin F biosynthesis: 1, 1
- Sulfur metabolism: 1, 4
- Selenocompound metabolism: 1, 1
- superpathway of histidine, purine, and pyrimidine biosynthesis: 1, 1
- 9-decynoate biosynthesis: 1, 2
- sedoheptulose bisphosphate bypass: 1, 4
- Xylene degradation: 1, 1
- lactate biosynthesis (archaea): 1, 2
- S-methyl-5'-thioadenosine degradation III: 1, 1
- superpathway of branched chain amino acid biosynthesis: 1, 1
- thiamine diphosphate biosynthesis I (E. coli): 1, 1
- guanylyl molybdenum cofactor biosynthesis: 1, 1
- methylerythritol phosphate pathway I: 1, 1
- superpathway of fucose and rhamnose degradation: 1, 1
- Entner-Doudoroff pathway III (semi-phosphorylative): 1, 1
- thioredoxin pathway: 1, 1
- thiazole biosynthesis I (facultative anaerobic bacteria): 1, 1
- glycogen degradation I: 1, 2
- thiazole component of thiamine diphosphate biosynthesis I: 1, 4
- tetrahydromethanopterin biosynthesis: 1, 1
- Tryptophan metabolism: 1, 0
- aminopropanol phosphate biosynthesis II: 1, 0
- L-lysine degradation VII: 1, 0
- Tyrosine metabolism: 1, 0

Biomass reaction GramNegativeBiomass: 0.0332 DNA + 0.6256 Protein + 0.2202 mRNA + 0.00548423 CoM + 0.00548423 5-O-({[(2S)-1-{[(1S)-1-carboxylato-4-{[(1S)-1-carboxylato-4-{[(1S)-1,3-dicarboxylatopropyl]amino}-4-oxobutyl]amino}-4-oxobutyl]amino}-1-oxopropan-2-yl]oxy}phosphinato)-1-deoxy-1-(8-hydroxy-2,4-dioxo-2H-pyrimido[4,5-b]quinolin-3-id-10(4H)-yl)-D-ribitol + 0.00548423 Calomide + 0.00548423 HTP + 0.00548423 Tetrahydrofolate + 0.00548423 Acetyl-CoA + 0.00548423 CoA + 0.00548423 NAD + 0.00548423 NADH + 0.00548423 NADP + 0.00548423 NADPH + 0.00548423 Succinyl-CoA + 0.00548423 methanofuran b + 0.00548423 Putrescine + 0.00548423 Spermidine + 0.00548423 ACP + 0.0106068 2,3-bis-O-geranylgeranyl-sn-glycero-1-phosphoethanolamine + 0.0106068 (2S)-2,3-bis{[(3R,7R,11R)-3,7,11,15-tetramethylhexadecyl]oxy}propyl (1S,2R,3S,4S,5R,6R)-2,3,4,6-tetrahydroxy-5-(phosphonatooxy)cyclohexyl phosphate + 0.0106068 2,3-O-diphytanyl-sn-glycero-1-phospho-myo-inositol + 0.0106068 2,3-O-phytanyl-sn-glycero-1-phosphoethanolamine + 0.0106068 (2S,8S,12E,16E,20E)-2-azaniumyl-13,17,21,25-tetramethyl-5-oxido-8-{[(2E,6E,10E)-3,7,11,15-tetramethylhexadeca-2,6,10,14-tetraen-1-yl]oxy}-4,6,10-trioxa-5-phosphahexacosa-12,16,20,24-tetraen-1-oate 5-oxide + 0.0106068 (2S,8S,13R,17R,21R)-2-azaniumyl-13,17,21,25-tetramethyl-5-oxido-8-{[(3R,7R,11R)-3,7,11,15-tetramethylhexadecyl]oxy}-4,6,10-trioxa-5-phosphahexacosan-1-oate 5-oxide + 0.00432681 UDP-glucose + 0.00432681 UDP-galactose + 0.00432681 UDP-N-acetyl-D-galactosamine + 0.00432681 UDPglucuronate + 40 ATP + 40 H2O => 0.00548423 Dimethylbenzimidazole + 0.00548423 Cobinamide + 39.9945 ADP + 0.00548423 apo-ACP + 39.9945 Phosphate + 40 H+ + Biomass